Metabolism of xenobiotics by cytochrome P450 in an organism or community that the file does not name
Subsystem of Lcrispatus_draftGEM_v4 (V-Varga/Vaginomics__GEMs_MCMM), a genome-scale metabolic model of an organism or community that the file does not name. It holds 8 reactions.

- 1R 2S Naphthalene 1 2 oxide -> 1_Naphthol in the system. rxn04816, no gene assigned. Included by getKEGGModelForOrganism (without HMMs). Spontaneous reaction
- 1S 2R Naphthalene 1 2 oxide -> 1_Naphthol in the system. rxn04817, no gene assigned. Included by getKEGGModelForOrganism (without HMMs). Spontaneous reaction
- 1R 2S Naphthalene 1 2 oxide -> 2_Naphthol in the system. rxn04818, no gene assigned. Included by getKEGGModelForOrganism (without HMMs). Spontaneous reaction
- 1S 2R Naphthalene 1 2 oxide -> 2_Naphthol in the system. rxn04819, no gene assigned. Included by getKEGGModelForOrganism (without HMMs). Spontaneous reaction
- 4 Hydroxymethyl nitrosoamino 1 3 pyridinyl 1 butanone -> Formaldehyde + 4 Nitrosoamino 1 3 pyridinyl 1 butanone in the system. R09431, no gene assigned. Included by getKEGGModelForOrganism (without HMMs). Spontaneous reaction
- alpha 3 Hydroxymethyl nitrosoamino propyl 3 pyridinemethanol -> Formaldehyde + alpha 3 Nitrosoamino propyl 3 pyridinemethanol in the system. R09432, no gene assigned. Included by getKEGGModelForOrganism (without HMMs). Spontaneous reaction
- 4 Hydroxy 4 methylnitrosoamino 1 3 pyridinyl 1 butanone -> 4 Oxo 1 3 pyridyl 1 butanone + N_Nitrosomethanamine in the system. R09433, no gene assigned. Included by getKEGGModelForOrganism (without HMMs). Spontaneous reaction
- 1 Methylnitrosoamino 4 3 pyridinyl 1 4 butanediol -> N_Nitrosomethanamine + 5 3 Pyridyl 2 hydroxytetrahydrofuran in the system. R09434, no gene assigned. Included by getKEGGModelForOrganism (without HMMs). Spontaneous reaction